A KEGG organism pathway
Organism: Lycium barbarum (goji berry) (Eukaryotes > Plants > Eudicots > Nightshade family) (part 1 of 14)
Projected from a reference pathway through KEGG orthologs, so not all of it need apply to this organism.

Reaction sequence 1:
(1) Acetyl-[acyl-carrier protein] + Malonyl-[acyl-carrier protein] <=> Acetoacetyl-[acp]. Acetyl-[acyl-carrier protein] + Malonyl-[acyl-carrier protein] <=> Acetoacetyl-[acp] + CO2 + Acyl-carrier protein (R04355, EC 2.3.1.179). Catalysed by 3-oxoacyl-[acyl-carrier-protein] synthase II: 132609237, 132617306, 132617550, 132621691, 132631541, 132633511, 132636939, 132638040, 132638042.
(2) Acetoacetyl-[acp] <=> (3R)-3-Hydroxybutanoyl-[acyl-carrier protein]. (3R)-3-Hydroxybutanoyl-[acyl-carrier protein] + NADP+ <=> Acetoacetyl-[acp] + NADPH + H+ (R04533, EC 1.1.1.100). Catalysed by 3-oxoacyl-[acyl-carrier protein] reductase: 132600892, 132601825, 132625652, 132641240.
(3) (3R)-3-Hydroxybutanoyl-[acyl-carrier protein] <=> But-2-enoyl-[acyl-carrier protein]. (3R)-3-Hydroxybutanoyl-[acyl-carrier protein] <=> But-2-enoyl-[acyl-carrier protein] + H2O (R04428, EC 4.2.1.59). Catalysed by 3-hydroxyacyl-[acyl-carrier-protein] dehydratase: 132598774, 132606412.
(4) But-2-enoyl-[acyl-carrier protein] <=> Butyryl-[acp]. Butyryl-[acp] + NAD+ <=> But-2-enoyl-[acyl-carrier protein] + NADH + H+ (R04429, EC 1.3.1.9). Catalysed by enoyl-[acyl-carrier protein] reductase I: 132607511, 132626001, 132637080. Alternatively: Butyryl-[acp] + NADP+ <=> But-2-enoyl-[acyl-carrier protein] + NADPH + H+ (R04430, EC 1.3.1.10, 1.3.1.-). Catalysed by enoyl-[acyl-carrier protein] reductase I: 132607511, 132626001, 132637080; mitochondrial enoyl-[acyl-carrier protein] reductase / trans-2-enoyl-CoA reductase: 132599529, 132599572, 132600822, 132600823.
(5) Butyryl-[acp] + Malonyl-[acyl-carrier protein] <=> 3-Oxohexanoyl-[acp]. Butyryl-[acp] + Malonyl-[acyl-carrier protein] <=> 3-Oxohexanoyl-[acp] + CO2 + Acyl-carrier protein (R04952, EC 2.3.1.179). Catalysed by 3-oxoacyl-[acyl-carrier-protein] synthase II: 132609237, 132617306, 132617550, 132621691, 132631541, 132633511, 132636939, 132638040, 132638042.
(6) 3-Oxohexanoyl-[acp] <=> (3R)-3-Hydroxyhexanoyl-[acyl-carrier protein]. (3R)-3-Hydroxyhexanoyl-[acyl-carrier protein] + NADP+ <=> 3-Oxohexanoyl-[acp] + NADPH + H+ (R04953, EC 1.1.1.100). Catalysed by 3-oxoacyl-[acyl-carrier protein] reductase: 132600892, 132601825, 132625652, 132641240.
(7) (3R)-3-Hydroxyhexanoyl-[acyl-carrier protein] <=> trans-Hex-2-enoyl-[acp]. (3R)-3-Hydroxyhexanoyl-[acyl-carrier protein] <=> trans-Hex-2-enoyl-[acp] + H2O (R04954, EC 4.2.1.59). Catalysed by 3-hydroxyacyl-[acyl-carrier-protein] dehydratase: 132598774, 132606412.
(8) trans-Hex-2-enoyl-[acp] <=> Hexanoyl-[acp]. Hexanoyl-[acp] + NAD+ <=> trans-Hex-2-enoyl-[acp] + NADH + H+ (R04955, EC 1.3.1.9). Catalysed by enoyl-[acyl-carrier protein] reductase I: 132607511, 132626001, 132637080. Alternatively: Hexanoyl-[acp] + NADP+ <=> trans-Hex-2-enoyl-[acp] + NADPH + H+ (R04956, EC 1.3.1.10, 1.3.1.-). Catalysed by enoyl-[acyl-carrier protein] reductase I: 132607511, 132626001, 132637080; mitochondrial enoyl-[acyl-carrier protein] reductase / trans-2-enoyl-CoA reductase: 132599529, 132599572, 132600822, 132600823.
(9) Hexanoyl-[acp] + Malonyl-[acyl-carrier protein] <=> 3-Oxooctanoyl-[acp]. Hexanoyl-[acp] + Malonyl-[acyl-carrier protein] <=> 3-Oxooctanoyl-[acp] + CO2 + Acyl-carrier protein (R04957, EC 2.3.1.179). Catalysed by 3-oxoacyl-[acyl-carrier-protein] synthase II: 132609237, 132617306, 132617550, 132621691, 132631541, 132633511, 132636939, 132638040, 132638042.
(10) 3-Oxooctanoyl-[acp] <=> (3R)-3-Hydroxyoctanoyl-[acyl-carrier protein]. (3R)-3-Hydroxyoctanoyl-[acyl-carrier protein] + NADP+ <=> 3-Oxooctanoyl-[acp] + NADPH + H+ (R04536, EC 1.1.1.100). Catalysed by 3-oxoacyl-[acyl-carrier protein] reductase: 132600892, 132601825, 132625652, 132641240.
(11) (3R)-3-Hydroxyoctanoyl-[acyl-carrier protein] <=> trans-Oct-2-enoyl-[acp]. (3R)-3-Hydroxyoctanoyl-[acyl-carrier protein] <=> trans-Oct-2-enoyl-[acp] + H2O (R04537, EC 4.2.1.59). Catalysed by 3-hydroxyacyl-[acyl-carrier-protein] dehydratase: 132598774, 132606412.
(12) trans-Oct-2-enoyl-[acp] <=> Octanoyl-[acp]. Octanoyl-[acp] + NAD+ <=> trans-Oct-2-enoyl-[acp] + NADH + H+ (R04958, EC 1.3.1.9). Catalysed by enoyl-[acyl-carrier protein] reductase I: 132607511, 132626001, 132637080. Alternatively: Octanoyl-[acp] + NADP+ <=> trans-Oct-2-enoyl-[acp] + NADPH + H+ (R04959, EC 1.3.1.10, 1.3.1.-). Catalysed by enoyl-[acyl-carrier protein] reductase I: 132607511, 132626001, 132637080; mitochondrial enoyl-[acyl-carrier protein] reductase / trans-2-enoyl-CoA reductase: 132599529, 132599572, 132600822, 132600823.
(13) Octanoyl-[acp] + Malonyl-[acyl-carrier protein] <=> 3-Oxodecanoyl-[acp]. Octanoyl-[acp] + Malonyl-[acyl-carrier protein] <=> 3-Oxodecanoyl-[acp] + CO2 + Acyl-carrier protein (R04960, EC 2.3.1.179). Catalysed by 3-oxoacyl-[acyl-carrier-protein] synthase II: 132609237, 132617306, 132617550, 132621691, 132631541, 132633511, 132636939, 132638040, 132638042.
(14) 3-Oxodecanoyl-[acp] <=> (3R)-3-Hydroxydecanoyl-[acyl-carrier protein]. (3R)-3-Hydroxydecanoyl-[acyl-carrier protein] + NADP+ <=> 3-Oxodecanoyl-[acp] + NADPH (R04534, EC 1.1.1.100). Catalysed by 3-oxoacyl-[acyl-carrier protein] reductase: 132600892, 132601825, 132625652, 132641240.
(15) (3R)-3-Hydroxydecanoyl-[acyl-carrier protein] <=> trans-Dec-2-enoyl-[acp]. (3R)-3-Hydroxydecanoyl-[acyl-carrier protein] <=> trans-Dec-2-enoyl-[acp] + H2O (R04535, EC 4.2.1.59). Catalysed by 3-hydroxyacyl-[acyl-carrier-protein] dehydratase: 132598774, 132606412.
(16) trans-Dec-2-enoyl-[acp] <=> Decanoyl-[acp]. Decanoyl-[acp] + NAD+ <=> trans-Dec-2-enoyl-[acp] + NADH + H+ (R04961, EC 1.3.1.9). Catalysed by enoyl-[acyl-carrier protein] reductase I: 132607511, 132626001, 132637080. Alternatively: Decanoyl-[acp] + NADP+ <=> trans-Dec-2-enoyl-[acp] + NADPH + H+ (R04962, EC 1.3.1.10, 1.3.1.-). Catalysed by enoyl-[acyl-carrier protein] reductase I: 132607511, 132626001, 132637080; mitochondrial enoyl-[acyl-carrier protein] reductase / trans-2-enoyl-CoA reductase: 132599529, 132599572, 132600822, 132600823.
(17) Decanoyl-[acp] + Malonyl-[acyl-carrier protein] <=> 3-Oxododecanoyl-[acp]. Decanoyl-[acp] + Malonyl-[acyl-carrier protein] <=> 3-Oxododecanoyl-[acp] + CO2 + Acyl-carrier protein (R04963, EC 2.3.1.179). Catalysed by 3-oxoacyl-[acyl-carrier-protein] synthase II: 132609237, 132617306, 132617550, 132621691, 132631541, 132633511, 132636939, 132638040, 132638042.
(18) 3-Oxododecanoyl-[acp] <=> (3R)-3-Hydroxydodecanoyl-[acyl-carrier protein]. (3R)-3-Hydroxydodecanoyl-[acyl-carrier protein] + NADP+ <=> 3-Oxododecanoyl-[acp] + NADPH + H+ (R04964, EC 1.1.1.100). Catalysed by 3-oxoacyl-[acyl-carrier protein] reductase: 132600892, 132601825, 132625652, 132641240.
(19) (3R)-3-Hydroxydodecanoyl-[acyl-carrier protein] <=> trans-Dodec-2-enoyl-[acp]. (3R)-3-Hydroxydodecanoyl-[acyl-carrier protein] <=> trans-Dodec-2-enoyl-[acp] + H2O (R04965, EC 4.2.1.59). Catalysed by 3-hydroxyacyl-[acyl-carrier-protein] dehydratase: 132598774, 132606412.
(20) trans-Dodec-2-enoyl-[acp] <=> Dodecanoyl-[acyl-carrier protein]. Dodecanoyl-[acyl-carrier protein] + NAD+ <=> trans-Dodec-2-enoyl-[acp] + NADH + H+ (R04724, EC 1.3.1.9). Catalysed by enoyl-[acyl-carrier protein] reductase I: 132607511, 132626001, 132637080. Alternatively: Dodecanoyl-[acyl-carrier protein] + NADP+ <=> trans-Dodec-2-enoyl-[acp] + NADPH + H+ (R04725, EC 1.3.1.10, 1.3.1.-). Catalysed by enoyl-[acyl-carrier protein] reductase I: 132607511, 132626001, 132637080; mitochondrial enoyl-[acyl-carrier protein] reductase / trans-2-enoyl-CoA reductase: 132599529, 132599572, 132600822, 132600823.
(21) Dodecanoyl-[acyl-carrier protein] + Malonyl-[acyl-carrier protein] <=> 3-Oxotetradecanoyl-[acp]. Dodecanoyl-[acyl-carrier protein] + Malonyl-[acyl-carrier protein] <=> 3-Oxotetradecanoyl-[acp] + CO2 + Acyl-carrier protein (R04726, EC 2.3.1.179). Catalysed by 3-oxoacyl-[acyl-carrier-protein] synthase II: 132609237, 132617306, 132617550, 132621691, 132631541, 132633511, 132636939, 132638040, 132638042.
(22) 3-Oxotetradecanoyl-[acp] <=> (3R)-3-Hydroxytetradecanoyl-[acyl-carrier protein]. (3R)-3-Hydroxytetradecanoyl-[acyl-carrier protein] + NADP+ <=> 3-Oxotetradecanoyl-[acp] + NADPH + H+ (R04566, EC 1.1.1.100). Catalysed by 3-oxoacyl-[acyl-carrier protein] reductase: 132600892, 132601825, 132625652, 132641240.
(23) (3R)-3-Hydroxytetradecanoyl-[acyl-carrier protein] <=> trans-Tetradec-2-enoyl-[acp]. (3R)-3-Hydroxytetradecanoyl-[acyl-carrier protein] <=> trans-Tetradec-2-enoyl-[acp] + H2O (R04568, EC 4.2.1.59). Catalysed by 3-hydroxyacyl-[acyl-carrier-protein] dehydratase: 132598774, 132606412.
(24) trans-Tetradec-2-enoyl-[acp] <=> Tetradecanoyl-[acp]. Tetradecanoyl-[acp] + NAD+ <=> trans-Tetradec-2-enoyl-[acp] + NADH + H+ (R04966, EC 1.3.1.9). Catalysed by enoyl-[acyl-carrier protein] reductase I: 132607511, 132626001, 132637080. Alternatively: Tetradecanoyl-[acp] + NADP+ <=> trans-Tetradec-2-enoyl-[acp] + NADPH + H+ (R04967, EC 1.3.1.10, 1.3.1.-). Catalysed by enoyl-[acyl-carrier protein] reductase I: 132607511, 132626001, 132637080; mitochondrial enoyl-[acyl-carrier protein] reductase / trans-2-enoyl-CoA reductase: 132599529, 132599572, 132600822, 132600823.
(25) Tetradecanoyl-[acp] + Malonyl-[acyl-carrier protein] <=> 3-Oxohexadecanoyl-[acp]. Tetradecanoyl-[acp] + Malonyl-[acyl-carrier protein] <=> 3-Oxohexadecanoyl-[acp] + CO2 + Acyl-carrier protein (R04968, EC 2.3.1.179). Catalysed by 3-oxoacyl-[acyl-carrier-protein] synthase II: 132609237, 132617306, 132617550, 132621691, 132631541, 132633511, 132636939, 132638040, 132638042.
(26) 3-Oxohexadecanoyl-[acp] <=> (3R)-3-Hydroxypalmitoyl-[acyl-carrier protein]. (3R)-3-Hydroxypalmitoyl-[acyl-carrier protein] + NADP+ <=> 3-Oxohexadecanoyl-[acp] + NADPH + H+ (R04543, EC 1.1.1.100). Catalysed by 3-oxoacyl-[acyl-carrier protein] reductase: 132600892, 132601825, 132625652, 132641240.
(27) (3R)-3-Hydroxypalmitoyl-[acyl-carrier protein] <=> trans-Hexadec-2-enoyl-[acp]. (3R)-3-Hydroxypalmitoyl-[acyl-carrier protein] <=> trans-Hexadec-2-enoyl-[acp] + H2O (R04544, EC 4.2.1.59). Catalysed by 3-hydroxyacyl-[acyl-carrier-protein] dehydratase: 132598774, 132606412.
(28) trans-Hexadec-2-enoyl-[acp] <=> Hexadecanoyl-[acp]. Hexadecanoyl-[acp] + NAD+ <=> trans-Hexadec-2-enoyl-[acp] + NADH + H+ (R04969, EC 1.3.1.9). Catalysed by enoyl-[acyl-carrier protein] reductase I: 132607511, 132626001, 132637080. Alternatively: Hexadecanoyl-[acp] + NADP+ <=> trans-Hexadec-2-enoyl-[acp] + NADPH + H+ (R04970, EC 1.3.1.10, 1.3.1.-). Catalysed by enoyl-[acyl-carrier protein] reductase I: 132607511, 132626001, 132637080; mitochondrial enoyl-[acyl-carrier protein] reductase / trans-2-enoyl-CoA reductase: 132599529, 132599572, 132600822, 132600823.

Reaction sequence 2:
(1) Palmitoyl-CoA <=> trans-Hexadec-2-enoyl-CoA. Palmitoyl-CoA + FAD <=> trans-Hexadec-2-enoyl-CoA + FADH2 (R01279, EC 1.3.3.6, 1.3.8.7). Catalysed by acyl-CoA oxidase: 132606789, 132606996, 132614159, 132630127, 132635138; acyl-CoA dehydrogenase: 132640214.
(2) trans-Hexadec-2-enoyl-CoA <=> (S)-3-Hydroxyhexadecanoyl-CoA. (S)-3-Hydroxyhexadecanoyl-CoA <=> trans-Hexadec-2-enoyl-CoA + H2O (R04738, EC 4.2.1.17). Catalysed by enoyl-CoA hydratase: 132626722; enoyl-CoA hydratase/3-hydroxyacyl-CoA dehydrogenase: 132603400, 132604518, 132605583, 132628753, 132635645, 132635647, 132636798.
(3) (S)-3-Hydroxyhexadecanoyl-CoA <=> 3-Oxopalmitoyl-CoA. (S)-3-Hydroxyhexadecanoyl-CoA + NAD+ <=> 3-Oxopalmitoyl-CoA + NADH + H+ (R04737, EC 1.1.1.211, 1.1.1.35). Catalysed by enoyl-CoA hydratase/3-hydroxyacyl-CoA dehydrogenase: 132603400, 132604518, 132605583, 132628753, 132635645, 132635647, 132636798.
(4) 3-Oxopalmitoyl-CoA <=> Tetradecanoyl-CoA + Acetyl-CoA. Tetradecanoyl-CoA + Acetyl-CoA <=> CoA + 3-Oxopalmitoyl-CoA (R03991, EC 2.3.1.16). Catalysed by acetyl-CoA acyltransferase 1: 132609240, 132610155.
(5) Tetradecanoyl-CoA <=> trans-Tetradec-2-enoyl-CoA. Tetradecanoyl-CoA + FAD <=> trans-Tetradec-2-enoyl-CoA + FADH2 (R03990, EC 1.3.3.6, 1.3.8.7). Catalysed by acyl-CoA oxidase: 132606789, 132606996, 132614159, 132630127, 132635138; acyl-CoA dehydrogenase: 132640214.
(6) trans-Tetradec-2-enoyl-CoA <=> (S)-3-Hydroxytetradecanoyl-CoA. (S)-3-Hydroxytetradecanoyl-CoA <=> trans-Tetradec-2-enoyl-CoA + H2O (R04740, EC 4.2.1.17). Catalysed by enoyl-CoA hydratase: 132626722; enoyl-CoA hydratase/3-hydroxyacyl-CoA dehydrogenase: 132603400, 132604518, 132605583, 132628753, 132635645, 132635647, 132636798.
(7) (S)-3-Hydroxytetradecanoyl-CoA <=> 3-Oxotetradecanoyl-CoA. (S)-3-Hydroxytetradecanoyl-CoA + NAD+ <=> 3-Oxotetradecanoyl-CoA + NADH (R04739, EC 1.1.1.211, 1.1.1.35). Catalysed by enoyl-CoA hydratase/3-hydroxyacyl-CoA dehydrogenase: 132603400, 132604518, 132605583, 132628753, 132635645, 132635647, 132636798.
(8) 3-Oxotetradecanoyl-CoA <=> Lauroyl-CoA + Acetyl-CoA. Lauroyl-CoA + Acetyl-CoA <=> CoA + 3-Oxotetradecanoyl-CoA (R03858, EC 2.3.1.16). Catalysed by acetyl-CoA acyltransferase 1: 132609240, 132610155.
(9) Lauroyl-CoA <=> 2-trans-Dodecenoyl-CoA. Lauroyl-CoA + FAD <=> 2-trans-Dodecenoyl-CoA + FADH2 (R03857, EC 1.3.3.6, 1.3.8.7). Catalysed by acyl-CoA oxidase: 132606789, 132606996, 132614159, 132630127, 132635138; acyl-CoA dehydrogenase: 132640214.
(10) 2-trans-Dodecenoyl-CoA <=> (S)-3-Hydroxydodecanoyl-CoA. (S)-3-Hydroxydodecanoyl-CoA <=> 2-trans-Dodecenoyl-CoA + H2O (R04170, EC 4.2.1.17). Catalysed by enoyl-CoA hydratase: 132626722; enoyl-CoA hydratase/3-hydroxyacyl-CoA dehydrogenase: 132603400, 132604518, 132605583, 132628753, 132635645, 132635647, 132636798.
(11) (S)-3-Hydroxydodecanoyl-CoA <=> 3-Oxododecanoyl-CoA. (S)-3-Hydroxydodecanoyl-CoA + NAD+ <=> 3-Oxododecanoyl-CoA + NADH + H+ (R04741, EC 1.1.1.211, 1.1.1.35). Catalysed by enoyl-CoA hydratase/3-hydroxyacyl-CoA dehydrogenase: 132603400, 132604518, 132605583, 132628753, 132635645, 132635647, 132636798.
(12) 3-Oxododecanoyl-CoA <=> Decanoyl-CoA + Acetyl-CoA. Decanoyl-CoA + Acetyl-CoA <=> CoA + 3-Oxododecanoyl-CoA (R04742, EC 2.3.1.16). Catalysed by acetyl-CoA acyltransferase 1: 132609240, 132610155.
(13) Decanoyl-CoA <=> trans-Dec-2-enoyl-CoA. Decanoyl-CoA + FAD <=> trans-Dec-2-enoyl-CoA + FADH2 (R04754, EC 1.3.3.6, 1.3.8.7). Catalysed by acyl-CoA oxidase: 132606789, 132606996, 132614159, 132630127, 132635138; acyl-CoA dehydrogenase: 132640214.
(14) trans-Dec-2-enoyl-CoA <=> (S)-Hydroxydecanoyl-CoA. (S)-Hydroxydecanoyl-CoA <=> trans-Dec-2-enoyl-CoA + H2O (R04744, EC 4.2.1.17). Catalysed by enoyl-CoA hydratase: 132626722; enoyl-CoA hydratase/3-hydroxyacyl-CoA dehydrogenase: 132603400, 132604518, 132605583, 132628753, 132635645, 132635647, 132636798.
(15) (S)-Hydroxydecanoyl-CoA <=> 3-Oxodecanoyl-CoA. (S)-Hydroxydecanoyl-CoA + NAD+ <=> 3-Oxodecanoyl-CoA + NADH + H+ (R04743, EC 1.1.1.211, 1.1.1.35). Catalysed by enoyl-CoA hydratase/3-hydroxyacyl-CoA dehydrogenase: 132603400, 132604518, 132605583, 132628753, 132635645, 132635647, 132636798.
(16) 3-Oxodecanoyl-CoA <=> Octanoyl-CoA + Acetyl-CoA. Octanoyl-CoA + Acetyl-CoA <=> CoA + 3-Oxodecanoyl-CoA (R03778, EC 2.3.1.16). Catalysed by acetyl-CoA acyltransferase 1: 132609240, 132610155.
(17) Octanoyl-CoA <=> trans-Oct-2-enoyl-CoA. Octanoyl-CoA + FAD <=> trans-Oct-2-enoyl-CoA + FADH2 (R03777, EC 1.3.3.6, 1.3.8.7). Catalysed by acyl-CoA oxidase: 132606789, 132606996, 132614159, 132630127, 132635138; acyl-CoA dehydrogenase: 132640214.
(18) trans-Oct-2-enoyl-CoA <=> (S)-3-Hydroxyoctanoyl-CoA. (S)-3-Hydroxyoctanoyl-CoA <=> trans-Oct-2-enoyl-CoA + H2O (R04746, EC 4.2.1.17). Catalysed by enoyl-CoA hydratase: 132626722; enoyl-CoA hydratase/3-hydroxyacyl-CoA dehydrogenase: 132603400, 132604518, 132605583, 132628753, 132635645, 132635647, 132636798.
(19) (S)-3-Hydroxyoctanoyl-CoA <=> 3-Oxooctanoyl-CoA. (S)-3-Hydroxyoctanoyl-CoA + NAD+ <=> 3-Oxooctanoyl-CoA + NADH + H+ (R04745, EC 1.1.1.211, 1.1.1.35). Catalysed by enoyl-CoA hydratase/3-hydroxyacyl-CoA dehydrogenase: 132603400, 132604518, 132605583, 132628753, 132635645, 132635647, 132636798.
(20) 3-Oxooctanoyl-CoA <=> Hexanoyl-CoA + Acetyl-CoA. Hexanoyl-CoA + Acetyl-CoA <=> CoA + 3-Oxooctanoyl-CoA (R04747, EC 2.3.1.16). Catalysed by acetyl-CoA acyltransferase 1: 132609240, 132610155.
(21) Hexanoyl-CoA <=> trans-Hex-2-enoyl-CoA. Hexanoyl-CoA + FAD <=> trans-Hex-2-enoyl-CoA + FADH2 (R04751, EC 1.3.3.6, 1.3.8.7). Catalysed by acyl-CoA oxidase: 132606789, 132606996, 132614159, 132630127, 132635138; acyl-CoA dehydrogenase: 132640214.
(22) trans-Hex-2-enoyl-CoA <=> (S)-Hydroxyhexanoyl-CoA. (S)-Hydroxyhexanoyl-CoA <=> trans-Hex-2-enoyl-CoA + H2O (R04749, EC 4.2.1.17). Catalysed by enoyl-CoA hydratase: 132626722; enoyl-CoA hydratase/3-hydroxyacyl-CoA dehydrogenase: 132603400, 132604518, 132605583, 132628753, 132635645, 132635647, 132636798.
(23) (S)-Hydroxyhexanoyl-CoA <=> 3-Oxohexanoyl-CoA. (S)-Hydroxyhexanoyl-CoA + NAD+ <=> 3-Oxohexanoyl-CoA + NADH + H+ (R04748, EC 1.1.1.211, 1.1.1.35). Catalysed by enoyl-CoA hydratase/3-hydroxyacyl-CoA dehydrogenase: 132603400, 132604518, 132605583, 132628753, 132635645, 132635647, 132636798.
(24) 3-Oxohexanoyl-CoA <=> Butanoyl-CoA + Acetyl-CoA. Acetyl-CoA + Butanoyl-CoA <=> CoA + 3-Oxohexanoyl-CoA (R01177, EC 2.3.1.16, 2.3.1.9). Catalysed by acetyl-CoA C-acetyltransferase: 132615855, 132616468, 132641008; acetyl-CoA acyltransferase 1: 132609240, 132610155.
(25) Butanoyl-CoA <=> Crotonoyl-CoA. Butanoyl-CoA + FAD <=> FADH2 + Crotonoyl-CoA (R01175, EC 1.3.3.6, 1.3.8.7). Catalysed by acyl-CoA oxidase: 132606789, 132606996, 132614159, 132630127, 132635138; acyl-CoA dehydrogenase: 132640214.
(26) Crotonoyl-CoA <=> (S)-3-Hydroxybutanoyl-CoA. (S)-3-Hydroxybutanoyl-CoA <=> Crotonoyl-CoA + H2O (R03026, EC 4.2.1.17). Catalysed by enoyl-CoA hydratase: 132626722; enoyl-CoA hydratase/3-hydroxyacyl-CoA dehydrogenase: 132603400, 132604518, 132605583, 132628753, 132635645, 132635647, 132636798.
(27) (S)-3-Hydroxybutanoyl-CoA <=> Acetoacetyl-CoA. (S)-3-Hydroxybutanoyl-CoA + NAD+ <=> Acetoacetyl-CoA + NADH + H+ (R01975, EC 1.1.1.35). Catalysed by enoyl-CoA hydratase/3-hydroxyacyl-CoA dehydrogenase: 132603400, 132604518, 132605583, 132628753, 132635645, 132635647, 132636798.
(28) Acetoacetyl-CoA <=> Acetyl-CoA. 2 Acetyl-CoA <=> CoA + Acetoacetyl-CoA (R00238, EC 2.3.1.16, 2.3.1.9). Catalysed by acetyl-CoA C-acetyltransferase: 132615855, 132616468, 132641008; acetyl-CoA acyltransferase 1: 132609240, 132610155.

Reaction sequence 3 (genes listed for only part of it):
(1) (S)-2,3-Epoxysqualene <=> Cycloartenol (R03200, EC 5.4.99.8). Catalysed by cycloartenol synthase: 132627283, 132640613.
(2) Cycloartenol <=> 24-Methylidenecycloartanol. Cycloartenol + S-Adenosyl-L-methionine <=> 24-Methylidenecycloartanol + S-Adenosyl-L-homocysteine (R07481, EC 2.1.1.41). Catalysed by sterol 24-C-methyltransferase: 132607399, 132644773.
(3) 24-Methylidenecycloartanol <=> 3beta-Hydroxy-4beta,14alpha-dimethyl-9beta,19-cyclo-5alpha-ergost-24(24(1))-en-4alpha-carboxylate. 24-Methylidenecycloartanol + 6 Ferrocytochrome b5 + 3 Oxygen + 6 H+ <=> 3beta-Hydroxy-4beta,14alpha-dimethyl-9beta,19-cyclo-5alpha-ergost-24(24(1))-en-4alpha-carboxylate + 6 Ferricytochrome b5 + 4 H2O (R12377, EC 1.14.18.10). Catalysed by plant 4,4-dimethylsterol C-4alpha-methyl-monooxygenase: 132635036, 132645703.
(4) 3beta-Hydroxy-4beta,14alpha-dimethyl-9beta,19-cyclo-5alpha-ergost-24(24(1))-en-4alpha-carboxylate <=> Cycloeucalenone. 3beta-Hydroxy-4beta,14alpha-dimethyl-9beta,19-cyclo-5alpha-ergost-24(24(1))-en-4alpha-carboxylate + NAD+ <=> Cycloeucalenone + NADH + CO2 + H+ (R12371, EC 1.1.1.418). Catalysed by plant 3beta-hydroxysteroid-4alpha-carboxylate 3-dehydrogenase: 132606295, 132621415, 132636065.
(5) Cycloeucalenone <=> Cycloeucalenol. Reaction R12399. No gene is listed for this step.
(6) Cycloeucalenol <=> Obtusifoliol (R03775, EC 5.5.1.9). Catalysed by cycloeucalenol cycloisomerase: 132604434.
(7) Obtusifoliol <=> 4alpha-Methyl-5alpha-ergosta-8,14,24(28)-trien-3beta-ol. Obtusifoliol + 3 [Reduced NADPH---hemoprotein reductase] + 3 Oxygen <=> 4alpha-Methyl-5alpha-ergosta-8,14,24(28)-trien-3beta-ol + Formate + 3 [Oxidized NADPH---hemoprotein reductase] + 4 H2O (R05731, EC 1.14.14.154). Catalysed by sterol 14alpha-demethylase: 132625803.
(8) 4alpha-Methyl-5alpha-ergosta-8,14,24(28)-trien-3beta-ol <=> 4alpha-Methylfecosterol. 4alpha-Methyl-5alpha-ergosta-8,14,24(28)-trien-3beta-ol + NADPH + H+ <=> 4alpha-Methylfecosterol + NADP+ (R07483, EC 1.3.1.70). Catalysed by Delta14-sterol reductase: 132629912.
(9) 4alpha-Methylfecosterol <=> 24-Methylenelophenol (R07484, EC 5.3.3.5). Catalysed by cholestenol Delta-isomerase: 132606869.
(10) 24-Methylenelophenol <=> 24-Ethylidenelophenol. S-Adenosyl-L-methionine + 24-Methylenelophenol <=> S-Adenosyl-L-homocysteine + 24-Ethylidenelophenol (R05776, EC 2.1.1.143). Catalysed by 24-methylenesterol C-methyltransferase: 132599355, 132606659, 132642768.
(11) 24-Ethylidenelophenol <=> 4alpha-Carboxy-stigmasta-7,24(24(1))-dien-3beta-ol. 24-Ethylidenelophenol + 6 Ferrocytochrome b5 + 3 Oxygen + 6 H+ <=> 4alpha-Carboxy-stigmasta-7,24(24(1))-dien-3beta-ol + 6 Ferricytochrome b5 + 4 H2O (R12379, EC 1.14.18.11). Catalysed by plant 4alpha-monomethylsterol monooxygenase: 132605843.
(12) 4alpha-Carboxy-stigmasta-7,24(24(1))-dien-3beta-ol <=> Avenastenone. 4alpha-Carboxy-stigmasta-7,24(24(1))-dien-3beta-ol + NAD+ <=> Avenastenone + NADH + CO2 + H+ (R12376, EC 1.1.1.418). Catalysed by plant 3beta-hydroxysteroid-4alpha-carboxylate 3-dehydrogenase: 132606295, 132621415, 132636065.
(13) Avenastenone <=> Delta7-Avenasterol. Reaction R12401. No gene is listed for this step.
(14) Delta7-Avenasterol <=> 5-Dehydroavenasterol. Delta7-Avenasterol + 2 Ferrocytochrome b5 + Oxygen + 2 H+ <=> 5-Dehydroavenasterol + 2 Ferricytochrome b5 + 2 H2O (R07486, EC 1.14.19.20). Catalysed by Delta7-sterol 5-desaturase: 132622887, 132623652.
(15) 5-Dehydroavenasterol <=> Isofucosterol (R07487, EC 1.3.1.21). Catalysed by 7-dehydrocholesterol reductase: 132603938, 132626326.
(16) Isofucosterol <=> beta-Sitosterol. Isofucosterol + NADPH + H+ <=> beta-Sitosterol + NADP+ (R07488, EC 1.3.1.-). Catalysed by Delta24-sterol reductase: 132622879, 132626879, 132635264.
(17) From the product of step 9: 24-Methylenelophenol <=> 3beta-Hydroxyergosta-7,24(24(1))-dien-4alpha-carboxylate. 24-Methylenelophenol + 6 Ferrocytochrome b5 + 3 Oxygen + 6 H+ <=> 3beta-Hydroxyergosta-7,24(24(1))-dien-4alpha-carboxylate + 6 Ferricytochrome b5 + 4 H2O (R12378, EC 1.14.18.11). Catalysed by plant 4alpha-monomethylsterol monooxygenase: 132605843.
(18) 3beta-Hydroxyergosta-7,24(24(1))-dien-4alpha-carboxylate <=> Episterone. 3beta-Hydroxyergosta-7,24(24(1))-dien-4alpha-carboxylate + NAD+ <=> Episterone + NADH + CO2 + H+ (R12375, EC 1.1.1.418). Catalysed by plant 3beta-hydroxysteroid-4alpha-carboxylate 3-dehydrogenase: 132606295, 132621415, 132636065.
(19) Episterone <=> Episterol. Reaction R12400. No gene is listed for this step.
(20) Episterol <=> 5-Dehydroepisterol. Episterol + 2 Ferrocytochrome b5 + Oxygen + 2 H+ <=> 5-Dehydroepisterol + 2 Ferricytochrome b5 + 2 H2O (R07491, EC 1.14.19.20). Catalysed by Delta7-sterol 5-desaturase: 132622887, 132623652.
(21) 5-Dehydroepisterol <=> 24-Methylenecholesterol (R07492, EC 1.3.1.21). Catalysed by 7-dehydrocholesterol reductase: 132603938, 132626326.
(22) 24-Methylenecholesterol <=> Campesterol. 24-Methylenecholesterol + NADPH + H+ <=> Campesterol + NADP+ (R07493, EC 1.3.1.-). Catalysed by Delta24-sterol reductase: 132622879, 132626879, 132635264.

Reaction sequence 4 (genes listed for only part of it):
(1) (9Z,12Z,15Z)-Octadecatrienoic acid <=> 13(S)-HPOT. (9Z,12Z,15Z)-Octadecatrienoic acid + Oxygen <=> 13(S)-HPOT (R07869, EC 1.13.11.12). Catalysed by lipoxygenase: 132625987, 132625990, 132633528, 132641253, 132641254.
(2) 13(S)-HPOT <=> (9Z,15Z)-(13S)-12,13-Epoxyoctadeca-9,11,15-trienoic acid. 13(S)-HPOT <=> (9Z,15Z)-(13S)-12,13-Epoxyoctadeca-9,11,15-trienoic acid + H2O (R07863, EC 4.2.1.92). Catalysed by hydroperoxide dehydratase: 132599119, 132599122, 132600382, 132627941, 132627942, 132627943, 132629874, 132629883.
(3) (9Z,15Z)-(13S)-12,13-Epoxyoctadeca-9,11,15-trienoic acid <=> (9S,13S,15Z)-12-Oxophyto-10,15-dienoate (R03402, EC 5.3.99.6). Catalysed by allene oxide cyclase: 132622619.
(4) (9S,13S,15Z)-12-Oxophyto-10,15-dienoate <=> (9S,13S,15Z)-12-Oxo-10,11-dihydrophyto-15-enoate. (9S,13S,15Z)-12-Oxo-10,11-dihydrophyto-15-enoate + NADP+ <=> (9S,13S,15Z)-12-Oxophyto-10,15-dienoate + NADPH + H+ (R03401, EC 1.3.1.42). Catalysed by 12-oxophytodienoic acid reductase: 132598626, 132603132, 132605279, 132610601, 132615463, 132626882, 132626883.
(5) (9S,13S,15Z)-12-Oxo-10,11-dihydrophyto-15-enoate <=> OPC8-CoA. ATP + (9S,13S,15Z)-12-Oxo-10,11-dihydrophyto-15-enoate + CoA <=> AMP + Diphosphate + OPC8-CoA (R07887, EC 6.2.1.-). Catalysed by OPC-8:0 CoA ligase 1: 132604178, 132614885.
(6) OPC8-CoA <=> trans-2-Enoyl-OPC8-CoA. OPC8-CoA + FAD <=> trans-2-Enoyl-OPC8-CoA + FADH2 (R07888, EC 1.3.3.6). Catalysed by acyl-CoA oxidase: 132606789, 132606996, 132614159, 132630127, 132635138.
(7) trans-2-Enoyl-OPC8-CoA => 3-Oxo-OPC8-CoA. 3-Hydroxy-OPC8-CoA <=> trans-2-Enoyl-OPC8-CoA + H2O (R07889, EC 4.2.1.17). Catalysed by enoyl-CoA hydratase/3-hydroxyacyl-CoA dehydrogenase: 132603400, 132604518, 132605583, 132628753, 132635645, 132635647, 132636798. Alternatively: 3-Hydroxy-OPC8-CoA + NAD+ <=> 3-Oxo-OPC8-CoA + NADH + H+ (R07890, EC 1.1.1.211, 1.1.1.35). Catalysed by enoyl-CoA hydratase/3-hydroxyacyl-CoA dehydrogenase: 132603400, 132604518, 132605583, 132628753, 132635645, 132635647, 132636798.
(8) 3-Oxo-OPC8-CoA <=> OPC6-CoA. OPC6-CoA + Acetyl-CoA <=> CoA + 3-Oxo-OPC8-CoA (R07891, EC 2.3.1.16). Catalysed by acetyl-CoA acyltransferase 1: 132609240, 132610155.
(9) OPC6-CoA <=> trans-2-Enoyl-OPC6-CoA. OPC6-CoA + FAD <=> trans-2-Enoyl-OPC6-CoA + FADH2 (R07892, EC 1.3.3.6). Catalysed by acyl-CoA oxidase: 132606789, 132606996, 132614159, 132630127, 132635138.
(10) trans-2-Enoyl-OPC6-CoA => 3-Oxo-OPC6-CoA. 3-Hydroxy-OPC6-CoA <=> trans-2-Enoyl-OPC6-CoA + H2O (R07893, EC 4.2.1.17). Catalysed by enoyl-CoA hydratase/3-hydroxyacyl-CoA dehydrogenase: 132603400, 132604518, 132605583, 132628753, 132635645, 132635647, 132636798. Alternatively: 3-Hydroxy-OPC6-CoA + NAD+ <=> 3-Oxo-OPC6-CoA + NADH + H+ (R07894, EC 1.1.1.211, 1.1.1.35). Catalysed by enoyl-CoA hydratase/3-hydroxyacyl-CoA dehydrogenase: 132603400, 132604518, 132605583, 132628753, 132635645, 132635647, 132636798.
(11) 3-Oxo-OPC6-CoA <=> OPC4-CoA. OPC4-CoA + Acetyl-CoA <=> CoA + 3-Oxo-OPC6-CoA (R07895, EC 2.3.1.16). Catalysed by acetyl-CoA acyltransferase 1: 132609240, 132610155.
(12) OPC4-CoA <=> trans-2-Enoyl-OPC4-CoA. OPC4-CoA + FAD <=> trans-2-Enoyl-OPC4-CoA + FADH2 (R07896, EC 1.3.3.6). Catalysed by acyl-CoA oxidase: 132606789, 132606996, 132614159, 132630127, 132635138.
(13) trans-2-Enoyl-OPC4-CoA => 3-Oxo-OPC4-CoA. 3-Hydroxy-OPC4-CoA <=> trans-2-Enoyl-OPC4-CoA + H2O (R07897, EC 4.2.1.17). Catalysed by enoyl-CoA hydratase/3-hydroxyacyl-CoA dehydrogenase: 132603400, 132604518, 132605583, 132628753, 132635645, 132635647, 132636798. Alternatively: 3-Hydroxy-OPC4-CoA + NAD+ <=> 3-Oxo-OPC4-CoA + NADH + H+ (R07898, EC 1.1.1.211, 1.1.1.35). Catalysed by enoyl-CoA hydratase/3-hydroxyacyl-CoA dehydrogenase: 132603400, 132604518, 132605583, 132628753, 132635645, 132635647, 132636798.
(14) 3-Oxo-OPC4-CoA <=> (+)-7-Isojasmonic acid CoA. (+)-7-Isojasmonic acid CoA + Acetyl-CoA <=> CoA + 3-Oxo-OPC4-CoA (R07899, EC 2.3.1.16). Catalysed by acetyl-CoA acyltransferase 1: 132609240, 132610155.
(15) (+)-7-Isojasmonic acid CoA <=> (+)-7-Isojasmonic acid. Reaction R07902. No gene is listed for this step.

Reaction sequence 5:
(1) Dolichyl phosphate <=> N-Acetyl-D-glucosaminyldiphosphodolichol. UDP-N-acetyl-alpha-D-glucosamine + Dolichyl phosphate <=> UMP + N-Acetyl-D-glucosaminyldiphosphodolichol (R05969, EC 2.7.8.15). Catalysed by UDP-N-acetylglucosamine--dolichyl-phosphate N-acetylglucosaminephosphotransferase: 132613305, 132613867.
(2) N-Acetyl-D-glucosaminyldiphosphodolichol <=> N,N'-Chitobiosyldiphosphodolichol. UDP-N-acetyl-D-glucosamine + N-Acetyl-D-glucosaminyldiphosphodolichol <=> UDP + N,N'-Chitobiosyldiphosphodolichol (R05970, EC 2.4.1.141). Catalysed by beta-1,4-N-acetylglucosaminyltransferase: 132608801; beta-1,4-N-acetylglucosaminyltransferase: 132618040.
(3) N,N'-Chitobiosyldiphosphodolichol <=> (GlcNAc)2 (Man)1 (PP-Dol)1. GDP-D-mannose + N,N'-Chitobiosyldiphosphodolichol <=> GDP + G00003 (R05972, EC 2.4.1.142). Catalysed by beta-1,4-mannosyltransferase: 132607555.

This pathway is Metabolic pathways - Lycium barbarum (goji berry).
KEGG pathway lbb01100
Class: Pathway map
